A KEGG organism pathway
Organism: Pseudomonas simiae PCL1751 (Prokaryotes > Bacteria > other Gammaproteobacteria > Pseudomonas)
Derived from the reference map by orthology, which does not show that the pathway is active here.

[Reaction sequence 1]
1. Sulfate => Adenylyl sulfate. ATP + Sulfate <=> Diphosphate + Adenylyl sulfate (R00529, EC 2.7.7.4). Catalysed by bifunctional enzyme CysN/CysC: cysN (PF1751_v1c07300); sulfate adenylyltransferase subunit 2: cysD (PF1751_v1c07290).
2. Adenylyl sulfate => 3'-Phosphoadenylyl sulfate. ATP + Adenylyl sulfate <=> ADP + 3'-Phosphoadenylyl sulfate (R00509, EC 2.7.1.25). Catalysed by adenylylsulfate kinase: cysC (PF1751_v1c19180), PF1751_v1c40520; bifunctional enzyme CysN/CysC: cysN.
3. 3'-Phosphoadenylyl sulfate => Sulfite. Thioredoxin + 3'-Phosphoadenylyl sulfate <=> Thioredoxin disulfide + Sulfite + Adenosine 3',5'-bisphosphate (R02021, EC 1.8.4.8). Catalysed by phosphoadenosine phosphosulfate reductase: PF1751_v1c41490.
4. Sulfite => Hydrogen sulfide. Hydrogen sulfide + 3 NADP+ + 3 H2O <=> Sulfite + 3 NADPH + 3 H+ (R00858, EC 1.8.1.2). Catalysed by sulfite reductase (NADPH) flavoprotein alpha-component: PF1751_v1c07770, PF1751_v1c28690; sulfite reductase (NADPH) hemoprotein beta-component: cysI (PF1751_v1c23230).

[Further reactions]
  Hydrogen sulfide => L-Cysteine. O-Acetyl-L-serine + Hydrogen sulfide <=> L-Cysteine + Acetate (R00897, EC 2.5.1.47). Catalysed by cysteine synthase: cysK (PF1751_v1c15260), PF1751_v1c41330.

This pathway is Sulfur cycle - Pseudomonas simiae PCL1751.
KEGG pathway pfw01320
Class: Pathway map

[Modules complete in this genome]
  Cysteine biosynthesis, serine => cysteine (M00021)
  Assimilatory sulfate reduction, sulfate => H2S (M00176)
